Pathway: Sulfur cycle - Leptospira interrogans serovar Copenhageni
KEGG pathway lic01320
Organism: Leptospira interrogans serovar Copenhageni (Prokaryotes > Bacteria > Spirochaetota > Leptospira)
Derived from the reference map by orthology, which does not show that the pathway is active here.
Class: Pathway map

## Reactions
- Sulfate => Adenylyl sulfate. ATP + Sulfate <=> Diphosphate + Adenylyl sulfate (R00529, EC 2.7.7.4). Catalysed by sulfate adenylyltransferase subunit 1: cysN (LIC_13370); sulfate adenylyltransferase subunit 2: cysD (LIC_13371).
- 3'-Phosphoadenylyl sulfate => Sulfite. Thioredoxin + 3'-Phosphoadenylyl sulfate <=> Thioredoxin disulfide + Sulfite + Adenosine 3',5'-bisphosphate (R02021, EC 1.8.4.8). Catalysed by phosphoadenosine phosphosulfate reductase: cysH (LIC_13372).
- Sulfite => Hydrogen sulfide. Hydrogen sulfide + 3 NADP+ + 3 H2O <=> Sulfite + 3 NADPH + 3 H+ (R00858, EC 1.8.1.2). Catalysed by sulfite reductase (NADPH) hemoprotein beta-component: cysI (LIC_13367).
- Hydrogen sulfide => L-Cysteine. O-Acetyl-L-serine + Hydrogen sulfide <=> L-Cysteine + Acetate (R00897, EC 2.5.1.47). Catalysed by cysteine synthase: LIC_11820, cysK (LIC_12082).

## Modules complete in this genome
- Cysteine biosynthesis, serine => cysteine (M00021)
